# 1-Acyl-sn-glycero-3-phosphoglycerol (N-C18:0) metabolism (SMP0701300)

Organism: Mitsuokella jalaludinii
Category: Metabolite Pathway / Metabolic
Propagated by homology from SMP0653507

## Description
The metabolism of 1-Acyl-sn-glycero-3-phosphoethanolamine compounds represents a tightly coordinated sequence of biosynthetic and degradative processes that connect lipid metabolism with central carbon pathways such as glycolysis. The pathway typically begins with the formation of glycerol 3-phosphate, generated through the NADPH-dependent reduction of dihydroxyacetone phosphate (DHAP) by glycerol-3-phosphate dehydrogenase, linking the lipid pathway to glycolytic intermediates. This glycerol 3-phosphate then serves as a foundational scaffold for phospholipid biosynthesis. In the first acylation step, glycerol-3-phosphate acyltransferase transfers an acyl group from a corresponding acyl-CoA (such as lauroyl-, myristoyl-, or palmitoyl-CoA) to the sn-1 position, producing a lysophosphatidic acid (LysoPA) species. A second acyl chain, typically unsaturated, is added at the sn-2 position by 1-acylglycerol-3-phosphate O-acyltransferase, forming a fully acylated phosphatidic acid (PA). This PA is then activated by CDP-diglyceride synthetase using cytidine triphosphate (CTP) to yield CDP-diacylglycerol (CDP-DG), a key intermediate in the biosynthesis of phospholipids. Through the action of phosphatidylserine synthase, L-serine is incorporated to form phosphatidylserine (PS), which is subsequently decarboxylated by phosphatidylserine decarboxylase to produce phosphatidylethanolamine (PE). This PE can then undergo N-acylation of its ethanolamine headgroup, catalyzed by phospholipase A1, which transfers an additional acyl group (often saturated) from an acyl-CoA to form 1-Acyl-sn-glycero-3-phosphoethanolamine (N-acyl-PE). At this point, the N-acyl-PE molecule may function as a membrane-associated signaling or structural lipid. However, it can also be routed back into central metabolism. Glycerophosphoryl diester phosphodiesterase hydrolyzes the compound to yield 1-acyl-sn-glycerol 3-phosphate, ethanolamine, and a proton. The liberated ethanolamine is further catabolized by ethanolamine ammonia-lyase, which converts it into acetaldehyde and ammonia. Acetaldehyde is then oxidized by acetaldehyde dehydrogenase in the presence of NAD⁺ and Coenzyme A to form acetyl-CoA, a core metabolic intermediate that feeds directly into the TCA cycle or glycolysis via the acetyl-CoA.